One subsystem of AGORA2 Staphylococcus aureus M0953, a genome-scale metabolic model of Staphylococcus aureus M0953, version 2.01: 22 reactions and 27 genes.

1. aldehyde dehydrogenase (aminoacetaldehyde, nad[c]), EC 1.2.1.3
   Aminoacetaldehyde + H2O + NAD+ <-> Glycine + 2 H+ + NADH  (cytosol)
   Genes: U3U_RS12205 or U3U_RS11315

2. acetoin dehydrogenase, EC 1.1.1.5
   (R)-Acetoin + NAD+ -> Diacetyl + H+ + NADH  (cytosol)
   Genes: U3U_RS18005 or U3U_RS15680

3. 2-Oxogluterate synthase, EC 1.2.4.2, 1.8.1.4, 2.3.1.61
   CO2 + NADH + Succinyl-CoA -> 2-Oxoglutarate + CoA + NAD+  (cytosol)
   Genes: U3U_RS08675 or U3U_RS08670

4. alcohol dehydrogenase (glycerol), EC 1.1.1.1
   D-Glyceraldehyde + H+ + NADH <-> Glycerol + NAD+  (cytosol)
   Genes: U3U_RS04710 or U3U_RS15790

5. Dihydroxyacetone phosphotransferase, EC 2.7.1.121
   glycerone + Phosphoenolpyruvate -> Dihydroxyacetone phosphate + Pyruvate  (cytosol)
   Genes: U3U_RS04935 or U3U_RS04935 or U3U_RS04930 or U3U_RS04925

6. D-Lactate Dehydrogenase, EC 1.1.1.28
   D-lactate + NAD+ <-> H+ + NADH + Pyruvate  (cytosol)
   Genes: U3U_RS14165 or U3U_RS14345

7. pyruvate formate lyase, EC 2.3.1.54
   CoA + Pyruvate -> Acetyl-CoA + Formate  (cytosol)
   Genes: U3U_RS16170 or U3U_RS16175

8. acetaldehyde dehydrogenase (acetylating), EC 1.2.1.10
   Acetaldehyde + CoA + NAD+ <-> Acetyl-CoA + H+ + NADH  (cytosol)
   Genes: U3U_RS15790

9. Acetyl-CoA:carbon-dioxide ligase (ADP-forming), EC 6.4.1.2
   Acetyl-CoA + Carboxybiotin-carboxyl-carrier protein -> Holocarboxylase (biotin covalent bound to Lys residue of apoC) + Malonyl-CoA  (cytosol)
   Genes: U3U_RS10050 and U3U_RS10055

10. phosphotransacetylase, EC 2.3.1.8
   Acetyl-CoA + phosphate <-> Acetyl phosphate + CoA  (cytosol)
   Genes: U3U_RS04625

11. acetate kinase, EC 2.7.2.1
   Acetate + ATP <-> Acetyl phosphate + ADP  (cytosol)
   Genes: U3U_RS10105

12. acylphosphatase (2), EC 3.6.1.7
   Acetyl phosphate + H2O -> Acetate + H+ + phosphate  (cytosol)
   Genes: U3U_RS08630

13. pyruvate oxidase, EC 1.2.2.2
   H2O + Pyruvate + Ubiquinone-8 -> Acetate + CO2 + Ubiquinol-8  (cytosol)
   Genes: U3U_RS14245 or U3U_RS14245

14. pyruvate decarboxylase, EC 4.1.1.1
   H+ + Pyruvate -> Acetaldehyde + CO2  (cytosol)
   Genes: U3U_RS15985

15. Hydroxyacylglutathione Hydrolase, EC 3.1.2.6
   H2O + (R)-S-lactoylglutathionate(1-) -> Reduced glutathione + H+ + D-lactate  (cytosol)
   Genes: U3U_RS09310

16. D-Lactate dehydrogenase irreversible, EC 1.1.2.4, 1.1.2.5
   2 Ferricytochrome c + D-lactate -> 2 Ferrocytochrome C + 2 H+ + Pyruvate  (cytosol)
   Genes: U3U_RS14165 or U3U_RS14345

17. D-lactate dehydrogenase, EC 1.1.2.4
   D-lactate + Ubiquinone-8 -> Pyruvate + Ubiquinol-8  (cytosol)
   Genes: U3U_RS14345 or U3U_RS14165

18. Lactaldehyde Dehydrogenase, EC 1.2.1.22
   H2O + (S)-lactaldehyde + NAD+ -> 2 H+ + L-lactate + NADH  (cytosol)
   Genes: U3U_RS15885

19. L-Lactate dehydrogenase, irreversible
   2 Ferricytochrome c + L-lactate -> 2 Ferrocytochrome C + 2 H+ + Pyruvate  (cytosol)
   Genes: U3U_RS14560 or U3U_RS16245

20. L-Lactate dehydrogenase (ubiquinone), EC 1.1.2.3
   L-lactate + Ubiquinone-8 -> Pyruvate + Ubiquinol-8  (cytosol)
   Genes: U3U_RS14560 or U3U_RS16245

21. L-Lactate dehydrogenase (menaquinone), EC 1.1.2.3
   L-lactate + Menaquinone 8 -> Menaquinol 8 + Pyruvate  (cytosol)
   Genes: U3U_RS16245 or U3U_RS14560

22. Malic Enzyme (NADP), EC 1.1.1.40
   L-malate + NADP+ -> CO2 + NADPH + Pyruvate  (cytosol)
   Genes: U3U_RS10060

Genes: U3U_RS12205, U3U_RS11315, U3U_RS15790, U3U_RS10050, U3U_RS10055, U3U_RS10105, U3U_RS18005, U3U_RS15680, U3U_RS08630, U3U_RS08675, U3U_RS08670, U3U_RS04710, U3U_RS04935, U3U_RS04930, U3U_RS04925, U3U_RS14165, U3U_RS14345, U3U_RS09310, U3U_RS15885, U3U_RS14560, U3U_RS16245, U3U_RS10060, U3U_RS16170, U3U_RS16175, U3U_RS14245, U3U_RS04625, U3U_RS15985

Subsystem: Pyruvate metabolism